workspace (SysBioChalmers/LiverCellMetabolismSimulation): Glycosphingolipid biosynthesis-ganglio series
Organism: Homo sapiens
37 reactions and 27 genes.

1. (N-Acetylneuraminyl)-Galactosylglucosylceramide N-Acetylgalactosaminyltransferase, EC 2.4.1.92
   LacCer pool + UDP-N-acetyl-D-galactosamine -> GA2 + UDP  (cytosol)
   Genes: B4GALNT1

2. Ganglioside Galactosyltransferase, EC 2.4.1.62
   GA2 + UDP-galactose -> GA1 + UDP  (cytosol)
   Genes: ENSG00000206285 or B3GALT4

3. Beta-Galactoside Alpha-2, 3-Sialyltransferase, EC 2.4.99.4
   CMP-N-acetylneuraminate + GA1 -> CMP + GM1b  (cytosol)
   Genes: ST3GAL1 or ST3GAL4 or ST3GAL2

4. HMR 0822, EC 2.4.99.-
   CMP-N-acetylneuraminate + GM1b -> CMP + GD1c  (cytosol)
   Genes: ST8SIA5

5. HMR 0823, EC 2.4.99.-, 2.4.99.7
   CMP-N-acetylneuraminate + GM1b -> CMP + GD1a  (cytosol)
   Genes: ST6GALNAC5 or ST6GALNAC4 or ST6GALNAC6 or ST6GALNAC3

6. HMR_0838, EC 3.2.1.18
   GD1a + H2O -> GM1 + N-acetylneuraminate  (cytosol)
   Genes: NEU2 or NEU3 or NEU4 or NEU1 or ENSG00000227129 or ENSG00000234846

7. Beta-Galactosidase, EC 3.2.1.23
   GM1 + H2O -> galactose + GM2  (cytosol)
   Genes: LCT or GLB1L or GLB1

8. Beta-N-Acetylhexosaminidase, EC 3.2.1.52
   GM2 + H2O -> GM3 + N-acetylgalactosamine  (cytosol)
   Genes: HEXB or HEXD or HEXA

9. Exo-Alpha-Sialidase, EC 3.2.1.18
   GM3 + H2O -> LacCer pool + N-acetylneuraminate  (cytosol)
   Genes: NEU2 or NEU3 or NEU4 or NEU1 or ENSG00000227129 or ENSG00000234846

10. Lactosylceramide Alpha-2, 3-Sialyltransferase, EC 2.4.99.9
   CMP-N-acetylneuraminate + LacCer pool -> CMP + GM3  (cytosol)
   Genes: ST3GAL5

11. (N-Acetylneuraminyl)-Galactosylglucosylceramide N-Acetylgalactosaminyltransferase, EC 2.4.1.92
   GM3 + UDP-N-acetyl-D-galactosamine -> GM2 + UDP  (cytosol)
   Genes: B4GALNT1

12. Ganglioside Galactosyltransferase, EC 2.4.1.62
   GM2 + UDP-galactose -> GM1 + UDP  (cytosol)
   Genes: ENSG00000206285 or B3GALT4

13. Beta-Galactoside Alpha-2, 3-Sialyltransferase, EC 2.4.99.4
   CMP-N-acetylneuraminate + GM1 -> CMP + GD1a  (cytosol)
   Genes: ST3GAL1 or ST3GAL4 or ST3GAL2

14. HMR 0839, EC 2.4.99.-
   CMP-N-acetylneuraminate + GD1a -> CMP + GT1a  (cytosol)
   Genes: ST8SIA5

15. Alpha-N-Acetylneuraminate Alpha-2, 8-Sialyltransferase, EC 2.4.99.8
   CMP-N-acetylneuraminate + GT1a -> CMP + GQ1b  (cytosol)
   Genes: ST8SIA1

16. Exo-Alpha-Sialidase, EC 3.2.1.18
   GQ1b + H2O -> GT1b + N-acetylneuraminate  (cytosol)
   Genes: NEU2 or NEU3 or NEU4 or NEU1 or ENSG00000227129 or ENSG00000234846

17. HMR_0845, EC 3.2.1.18
   GT1b + H2O -> GD1b + N-acetylneuraminate  (cytosol)
   Genes: NEU2 or NEU3 or NEU4 or NEU1 or ENSG00000227129 or ENSG00000234846

18. Beta-Galactoside Alpha-2, 3-Sialyltransferase, EC 2.4.99.4
   CMP-N-acetylneuraminate + GD1b -> CMP + GT1b  (cytosol)
   Genes: ST3GAL1 or ST3GAL4 or ST3GAL2

19. HMR 0846, EC 2.4.99.-
   CMP-N-acetylneuraminate + GT1b -> CMP + GQ1b  (cytosol)
   Genes: ST8SIA5

20. HMR 0848, EC 2.4.99.-
   CMP-N-acetylneuraminate + GT1b -> CMP + GQ1balpha  (cytosol)
   Genes: ST6GALNAC6

21. HMR_0840, EC 2.4.99.-
   CMP-N-acetylneuraminate + GD1a -> CMP + GT1aalpha  (cytosol)
   Genes: ST6GALNAC6

22. Alpha-N-Acetylneuraminate Alpha-2, 8-Sialyltransferase, EC 2.4.99.8
   CMP-N-acetylneuraminate + GD1a -> CMP + GT1b  (cytosol)
   Genes: ST8SIA1

23. Alpha-N-Acetylneuraminate Alpha-2, 8-Sialyltransferase, EC 2.4.99.8
   CMP-N-acetylneuraminate + GM1 -> CMP + GD1b  (cytosol)
   Genes: ST8SIA1

24. HMR_0850, EC 3.2.1.18
   GM2 + H2O -> GA2 + N-acetylneuraminate  (cytosol)
   Genes: NEU2 or NEU3 or NEU4 or NEU1 or ENSG00000227129 or ENSG00000234846

25. Beta-N-Acetylhexosaminidase, EC 3.2.1.52
   GA2 + H2O -> LacCer pool + N-acetylgalactosamine  (cytosol)
   Genes: HEXB or HEXD or HEXA

26. HMR_0928, EC 2.8.2.11
   LacCer pool + PAPS <-> lactosylceramide sulfate + PAP  (cytosol)
   Genes: GAL3ST1

27. Lactosylceramide Alpha-2, 3-Sialyltransferase, EC 2.4.99.9
   CMP-N-acetylneuraminate + GA2 -> CMP + GM2  (cytosol)
   Genes: ST6GALNAC2 or ST3GAL5

28. Alpha-N-Acetylneuraminate Alpha-2, 8-Sialyltransferase, EC 2.4.99.8
   CMP-N-acetylneuraminate + GM2 -> CMP + GD2  (cytosol)
   Genes: ST8SIA1

29. Ganglioside Galactosyltransferase, EC 2.4.1.62
   GD2 + UDP-galactose -> GD1b + UDP  (cytosol)
   Genes: ENSG00000206285 or B3GALT4

30. Alpha-N-Acetylneuraminate Alpha-2, 8-Sialyltransferase, EC 2.4.99.8
   CMP-N-acetylneuraminate + GM3 -> CMP + GD3  (cytosol)
   Genes: ST8SIA1

31. (N-Acetylneuraminyl)-Galactosylglucosylceramide N-Acetylgalactosaminyltransferase, EC 2.4.1.92
   GD3 + UDP-N-acetyl-D-galactosamine -> GD2 + UDP  (cytosol)
   Genes: B4GALNT1

32. Alpha-N-Acetylneuraminate Alpha-2, 8-Sialyltransferase, EC 2.4.99.8, 2.4.99.-
   CMP-N-acetylneuraminate + GD3 -> CMP + GT3  (cytosol)
   Genes: ST8SIA5 or ST8SIA1

33. HMR_0856, EC 2.4.1.92
   GT3 + UDP-N-acetyl-D-galactosamine -> GT2 + UDP  (cytosol)
   Genes: B4GALNT1

34. HMR_0857, EC 2.4.1.62
   GT2 + UDP-galactose -> GT1c + UDP  (cytosol)
   Genes: ENSG00000206285 or B3GALT4

35. HMR_0858
   CMP-N-acetylneuraminate + GT1c -> CMP + GQ1c  (cytosol)

36. Beta-Galactosidase, EC 3.2.1.23
   GA1 + H2O -> GA2 + galactose  (cytosol)
   Genes: LCT or GLB1L or GLB1

37. Lactosylceramide Alpha-2, 3-Sialyltransferase, EC 2.4.99.9
   CMP-N-acetylneuraminate + GA1 -> CMP + GM1  (cytosol)
   Genes: ST3GAL5

Genes: B4GALNT1, ENSG00000206285, B3GALT4, ST3GAL1, ST3GAL4, ST3GAL2, LCT, GLB1L, GLB1, ST3GAL5, HEXB, HEXD, HEXA, ST8SIA5, ST6GALNAC5, ST6GALNAC4, ST6GALNAC6, ST6GALNAC3, NEU2, NEU3, NEU4, NEU1, ENSG00000227129, ENSG00000234846, ST8SIA1, ST6GALNAC2, GAL3ST1